Cardiolipin Biosynthesis CL(13:0/16:0/20:0/23:0) (SMP0195070)

Organism: Homo sapiens
Category: Metabolite Pathway / Metabolic

Summary
Cardiolipin (CL) is an important component of the inner mitochondrial membrane where it constitutes about 20% of the total lipid composition. It is essential for the optimal function of numerous enzymes that are involved in mitochondrial energy metabolism (Wikipedia). Cardiolipin biosynthesis occurs mainly in the mitochondria, but there also exists an alternative synthesis route for CDP-diacylglycerol that takes place in the endoplasmic reticulum. This second route may supplement this pathway. All membrane-localized enzymes are coloured dark green in the image. First, dihydroxyacetone phosphate (or glycerone phosphate) from glycolysis is used by the cytosolic enzyme glycerol-3-phosphate dehydrogenase [NAD(+)] to synthesize sn-glycerol 3-phosphate. Second, the mitochondrial outer membrane enzyme glycerol-3-phosphate acyltransferase esterifies an acyl-group to the sn-1 position of sn-glycerol 3-phosphate to form 1-acyl-sn-glycerol 3-phosphate (lysophosphatidic acid or LPA). Third, the enzyme 1-acyl-sn-glycerol-3-phosphate acyltransferase converts LPA into phosphatidic acid (PA or 1,2-diacyl-sn-glycerol 3-phosphate) by esterifying an acyl-group to the sn-2 position of the glycerol backbone. PA is then transferred to the inner mitochondrial membrane to continue cardiolipin synthesis. Fourth, magnesium-dependent phosphatidate cytidylyltransferase catalyzes the conversion of PA into CDP-diacylglycerol. Fifth, CDP-diacylglycerol--glycerol-3-phosphate 3-phosphatidyltransferase synthesizes phosphatidylglycerophosphate (PGP). Sixth, phosphatidylglycerophosphatase and protein-tyrosine phosphatase dephosphorylates PGP to form phosphatidylglycerol (PG). Last, cardiolipin synthase catalyzes the synthesis of cardiolipin by transferring a phosphatidyl group from a second CDP-diacylglycerol to PG. It requires a divalent metal cation cofactor.

References
PMID 16678169, PMID 21173190, PMID 22409430, PMID 18238778, PMID 24549054, PMID 7772607, PMID 14702039, PMID 17974005